One subsystem of blankName (saracardoso/Metabolic_Models), a genome-scale metabolic model of Homo sapiens: 8 reactions and 40 genes.

reaction | equation | compartment | EC | gene rule | PMID
MAR07598 | 2-acyl-1-alkyl-sn-glycero-3-phosphate + H2O => 1-alkyl-2-acylglycerol + Pi | cytosol | 3.1.3.4 | PLPP1 or LPIN2 or PLPPR2 or PLPPR4 or PLPPR3 or LPIN3 or LPIN1 or PLPP2 or PLPP5 or PLPP3 or PLPP4 | -
MAR07600 | 1-alkyl-2-acylglycerol + CDP-choline => 1-radyl-2-acyl-sn-glycero-3-phosphocholine + CMP + H+ | cytosol | 2.7.8.2 | CHPT1 or CEPT1 | -
MAR07615 | 1-radyl-2-acyl-sn-glycero-3-phosphocholine + H2O => 1-organyl-2-lyso-sn-glycero-3-phosphocholine + H+ + fatty acid pool | cytosol | 3.1.1.4 | PLA2G10 or PLA2G3 or PLA2G4C or PLA2G4A or PLA2G2D or PLA2G12A or PLA2G5 or PLA2G12B or PLA2G2F or PLA2G4D or PLB1 or PLA2G4F or JMJD7-PLA2G4B or PLA2G1B or PLAAT3 or PLA2G6 or PLA2G2C or PLA2G4E or PLA2G2A or PLA2G2E or PLA2G4B | -
MAR07614 | 1-organyl-2-lyso-sn-glycero-3-phosphocholine + acyl-CoA pool => 1-radyl-2-acyl-sn-glycero-3-phosphocholine + CoA | cytosol | 2.3.1.23 | LPCAT2 or LPCAT3 or LPCAT1 or LPCAT4 | -
MAR07610 | 1-alkyl-2-acetyl-sn-glycerol + CDP-choline <=> 2-acetyl-1-alkyl-sn-glycero-3-phosphocholine + CMP + H+ | cytosol | 2.7.8.2 | CHPT1 or CEPT1 | -
fatty acyl-CoA reduction | 2 H+ + 2 NADPH + acyl-CoA pool => CoA + 2 NADP+ + Hydroxy Alkyl Chain | peroxisome | - | FAR2 or FAR1 | -
MAR07602 | 1-(1-alkenyl)-sn-glycero-3-phosphoethanolamine + acyl-CoA pool => CoA + O-1-alk-1-enyl-2-acyl-sn-glycero-3-phosphoethanolamine | cytosol | 2.3.1.23 | LPCAT2 or LPCAT3 or LPCAT1 or LPCAT4 | -
MAR07603 | H2O + O-1-alk-1-enyl-2-acyl-sn-glycero-3-phosphoethanolamine => 1-(1-alkenyl)-sn-glycero-3-phosphoethanolamine + H+ + fatty acid pool | cytosol | 3.1.1.4 | PLA2G10 or PLA2G3 or PLA2G4C or PLA2G4A or PLA2G2D or PLA2G12A or PLA2G5 or PLA2G12B or PLA2G2F or PLA2G4D or PLB1 or PLA2G4F or JMJD7-PLA2G4B or PLA2G1B or PLAAT3 or PLA2G6 or PLA2G2C or PLA2G4E or PLA2G2A or PLA2G2E or PLA2G4B | -

Genes: PLPP1, LPIN2, PLPPR2, PLPPR4, PLPPR3, LPIN3, LPIN1, PLPP2, PLPP5, PLPP3, PLPP4, CHPT1, CEPT1, LPCAT2, LPCAT3, LPCAT1, LPCAT4, PLA2G10, PLA2G3, PLA2G4C, PLA2G4A, PLA2G2D, PLA2G12A, PLA2G5, PLA2G12B, PLA2G2F, PLA2G4D, PLB1, PLA2G4F, JMJD7-PLA2G4B, PLA2G1B, PLAAT3, PLA2G6, PLA2G2C, PLA2G4E, PLA2G2A, PLA2G2E, PLA2G4B, FAR2, FAR1

Subsystem: Ether lipid metabolism